Path2Models BMID000000141920: Butanoate metabolism
Organism: Salmonella typhimurium (strain 14028s / SGSC 2262)
22 reactions and 42 genes.
The model assigns no subsystems; reactions are grouped by the KEGG pathway of their KEGG reaction, so a group may be only a fragment of its pathway. Arrows are two-way because the pipeline did not curate directions.

1. Butanoyl-CoA:oxygen 2-oxidoreductase (MNXR54960_i), EC 1.3.3.6, 1.3.8.1, 1.3.8.7, 1.3.99.-, 1.3.99.2, 1.3.99.3
   H(+) + crotonoyl-CoA(4-) + FADH2 <-> H(+) + butanoyl-CoA + FAD  (intracellular)
   Genes: STM14_0365

2. butanal:NAD+ oxidoreductase (CoA-acylating) (MNXR5687_i), EC 1.2.1.10, 1.2.1.57
   H(+) + NADH(2-) + butanoyl-CoA <-> butanal + CoA + NAD(+)  (intracellular)
   Genes: STM14_2113

3. R03544 (MNXR15352_i), EC 1.1.1.-
   H(+) + NADH(2-) + butanal <-> butan-1-ol + NAD(+)  (intracellular)

4. R03545 (MNXR5472_i), EC 1.1.1.-
   H(+) + butanal + NADPH <-> butan-1-ol + NADP(+)  (intracellular)

5. Succinate-semialdehyde:NADP+ oxidoreductase (MNXR4910_i), EC 1.2.1.16, 1.2.1.79
   2 H(+) + succinate(2-) + NADPH <-> 4-oxobutanoate + H2O + NADP(+)  (intracellular)
   Genes: STM14_3367 or STM14_5430 or MetaCyc_GH9O_1777_MONOMER or MetaCyc_GH9O_3459_MONOMER

6. (S)-3-Hydroxybutanoyl-CoA:NADP+ oxidoreductase (MNXR5688_i), EC 1.1.1.157, 1.1.1.35
   H(+) + acetoacetyl-CoA(4-) + NADPH <-> (S)-3-hydroxybutanoyl-CoA(4-) + NADP(+)  (intracellular)
   Genes: STM14_2937 or STM14_4789

7. (S)-3-Hydroxybutanoyl-CoA:NAD+ oxidoreductase (MNXR2899_i), EC 1.1.1.157, 1.1.1.211, 1.1.1.35
   H(+) + NADH(2-) + acetoacetyl-CoA(4-) <-> (S)-3-hydroxybutanoyl-CoA(4-) + NAD(+)  (intracellular)
   Genes: STM14_2937 or STM14_4789

8. (S)-3-Hydroxybutanoyl-CoA hydro-lyase (MNXR1863_i), EC 4.2.1.-, 4.2.1.116, 4.2.1.17, 4.2.1.55
   H2O + crotonoyl-CoA(4-) <-> (S)-3-hydroxybutanoyl-CoA(4-)  (intracellular)
   Genes: STM14_2937 or STM14_4789

9. (S)-3-Hydroxybutanoyl-CoA 3-epimerase (MNXR6494_i), EC 5.1.2.3
   (R)-3-hydroxybutanoyl-CoA(4-) <-> (S)-3-hydroxybutanoyl-CoA(4-)  (intracellular)
   Genes: STM14_2937 or STM14_4789

10. Succinate-semialdehyde:NAD+ oxidoreductase (MNXR4909_i), EC 1.2.1.16, 1.2.1.24
   2 H(+) + NADH(2-) + succinate(2-) <-> 4-oxobutanoate + H2O + NAD(+)  (intracellular)
   Genes: STM14_3367 or STM14_5430

11. Butanoyl-CoA:(acceptor) 2,3-oxidoreductase (MNXR410_i), EC 1.3.1.44, 1.3.8.1, 1.3.99.2
   H(+) + NADH(2-) + crotonoyl-CoA(4-) <-> butanoyl-CoA + NAD(+)  (intracellular)
   Genes: STM14_0365

12. Butanoyl-CoA:acetate CoA-transferase (MNXR980_i), EC 2.8.3.8
   acetyl-CoA(4-) + butyrate <-> butanoyl-CoA + acetate  (intracellular)
   Genes: MetaCyc_GH9O_3878_MONOMER

13. butanal:NADP+ oxidoreductase (CoA-acylating) (MNXR6304_i), EC 1.2.1.10, 1.2.1.57
   H(+) + butanoyl-CoA + NADPH <-> butanal + CoA + NADP(+)  (intracellular)
   Genes: MetaCyc_GH9O_1491_MONOMER

14. 4-aminobutanoate:2-oxoglutarate aminotransferase (MNXR30569_i), EC 2.6.1.19
   4-oxobutanoate + L-glutamate <-> 4-aminobutanoate + 2-oxoglutarate  (intracellular)
   Genes: STM14_3368 or MetaCyc_GH9O_3460_MONOMER

15. 4-aminobutyrate transaminase (pyruvate dependent) (MNXR22781_i), EC 2.6.1.-, 2.6.1.96
   4-oxobutanoate + L-alanine zwitterion <-> 4-aminobutanoate + pyruvate  (intracellular)
   Genes: STM14_3368

16. pyruvate:pyruvate acetaldehydetransferase (decarboxylating) (MNXR392_i), EC 2.2.1.6, 4.1.3.18
   H(+) + 2 pyruvate <-> CO(2) + 2-acetyllactate  (intracellular)
   Genes: STM14_0139 or STM14_0140 or STM14_4576 or STM14_4577 or STM14_4698 or STM14_4699 or MetaCyc_GH9O_146_MONOMER or MetaCyc_GH9O_147_MONOMER or MetaCyc_GH9O_4707_MONOMER or MetaCyc_GH9O_4708_MONOMER or MetaCyc_GH9O_4836_MONOMER or MetaCyc_GH9O_4837_MONOMER

17. pyruvate:ferredoxin 2-oxidoreductase (CoA-acetylating) (MNXR56605_i), EC 1.2.7.-, 1.2.7.1
   H(+) + CO(2) + reduced ferredoxin + acetyl-CoA(4-) <-> CoA + oxidized ferredoxin + pyruvate  (intracellular)
   Genes: STM14_0183 or STM14_0184 or STM14_0185 or STM14_1099 or STM14_3923 or STM14_4946 or STM14_984 or STM14_1995

18. Acetyl-CoA:formate C-acetyltransferase (MNXR4175_i), EC 1.97.1.4, 2.3.1.54
   CoA + pyruvate <-> acetyl-CoA(4-) + formate  (intracellular)
   Genes: STM14_1099 or STM14_3923 or STM14_4946 or STM14_984 or STM14_0183 or STM14_0184 or STM14_0185 or MetaCyc_GH9O_5087_MONOMER

19. Acetyl-CoA:acetyl-CoA C-acetyltransferase (MNXR341_i), EC 2.3.1.16, 2.3.1.9
   CoA + acetoacetyl-CoA(4-) <-> 2 acetyl-CoA(4-)  (intracellular)
   Genes: STM14_3646

20. Succinate:ubiquinone oxidoreductase (MNXR35686_i), EC 1.3.5.1
   succinate(2-) + Ubiquinone <-> Ubiquinol + fumarate(2-)  (intracellular)
   Genes: STM14_0851 or STM14_0852 or STM14_0853 or STM14_0854 or STM14_5220 or STM14_5221 or STM14_5222 or STM14_5223

21. Maleate cis-trans-isomerase (MNXR3385_i), EC 5.2.1.1
   fumarate(2-) <-> maleate(2-)  (intracellular)

22. (3R)-3-Hydroxybutanoyl-CoA hydro-lyase (MNXR154_i), EC 1.1.1.36, 4.2.1.55
   H2O + crotonoyl-CoA(4-) <-> (R)-3-hydroxybutanoyl-CoA(4-)  (intracellular)